Model Exported from COBRA Toolbox (jzavorskas/GCB_Diatom): genome-scale metabolic model of an organism or community that the file does not name
File iAnC892.xml in the GitHub repository jzavorskas/GCB_Diatom.

The model has 1850 reactions, 1814 metabolites and 890 genes. Metabolites by compartment: vegetative cytoplasm 826, heterocyst cytoplasm 826, vegetative periplasm 47, heterocyst periplasm 47, extracellular space 41, vegetative lumen 9, heterocyst lumen 9, vegetative carboxysome 8, pseudo compartment 1.

Subsystems (reactions, genes):
- Transport: 183, 94
- Porphyrin and chlorophyll metabolism: 130, 74
- Purine metabolism: 128, 51
- Fatty acid biosynthesis: 78, 17
- Glycolysis / Gluconeogenesis: 70, 40
- Pyrimidine metabolism: 52, 22
- Glycine, serine and threonine metabolism: 52, 25
- Arginine and proline metabolism: 46, 13
- Carotenoid biosynthesis: 42, 10
- Folate biosynthesis: 42, 22
- Starch and sucrose metabolism: 42, 23
- Exchange: 41, 0
- Amino sugar and nucleotide sugar metabolism: 40, 16
- Phenylalanine, tyrosine and tryptophan biosynthesis: 40, 21
- Glycerolipid metabolism: 40, 16
- Cysteine and methionine metabolism: 38, 23
- Valine, leucine and isoleucine biosynthesis: 36, 12
- Arginine biosynthesis: 34, 25
- Terpenoid backbone biosynthesis: 32, 12
- Thiamine metabolism: 32, 14
- Pentose phosphate pathway: 32, 17
- Oxidative phosphorylation: 28, 48
- Ubiquinone and other terpenoid-quinone biosynthesis: 28, 13
- Reactions with no subsystem: 27, 65
- Alanine, aspartate and glutamate metabolism: 26, 13
- Unassigned: 26, 42
- Histidine metabolism: 24, 14
- Nicotinate and nicotinamide metabolism: 22, 12
- Riboflavin metabolism: 22, 9
- Pyruvate metabolism: 22, 18
- Biomass: 20, 0
- Glyoxylate and dicarboxylate metabolism: 19, 14
- Citrate cycle (TCA cycle): 18, 10
- Glycerophospholipid metabolism: 18, 10
- Pantothenate and CoA biosynthesis: 16, 6
- Lipopolysaccharide biosynthesis: 16, 9
- Chlorocyclohexane and chlorobenzene degradation: 16, 1
- Lysine biosynthesis: 14, 9
- Streptomycin biosynthesis: 14, 9
- Peptidoglycan biosynthesis: 14, 8
- Pentose and glucuronate interconversions: 12, 4
- Vitamin B6 metabolism: 12, 10
- Fructose and mannose metabolism: 12, 8
- Sulfur metabolism: 10, 7
- Methane metabolism: 10, 7
- Dioxin degradation: 10, 1
- Biotin metabolism: 10, 5
- Nitrogen metabolism: 9, 6
- Biosynthesis of unsaturated fatty acids: 8, 4
- Phenylalanine metabolism: 8, 4
- D-Glutamine and D-glutamate metabolism: 8, 5
- One carbon pool by folate: 8, 3
- Tryptophan metabolism: 6, 5
- Other glycan degradation: 6, 2
- Glutathione metabolism: 6, 3
- Galactose metabolism: 6, 4
- beta-Alanine metabolism: 6, 3
- Carbon fixation in photosynthetic organisms: 6, 5
- Valine, leucine and isoleucine degradation: 6, 2
- Cutin, suberine and wax biosynthesis: 6, 1
- Penicillin and cephalosporin biosynthesis: 6, 3
- Demand: 6, 0
- Linoleic acid metabolism: 4, 1
- D-Alanine metabolism: 4, 2
- Propanoate metabolism: 4, 2
- Arachidonic acid metabolism: 4, 1
- Monobactam biosynthesis: 4, 2
- N-Glycan biosynthesis: 4, 3
- Lipoic acid metabolism: 4, 3
- Sesquiterpenoid and triterpenoid biosynthesis: 4, 3
- Chloroalkane and chloroalkene degradation: 3, 5
- Taurine and hypotaurine metabolism: 2, 1
- Lysine degradation: 2, 1
- Flavone and Flavonol Biosynthesis: 2, 1
- Tyrosine metabolism: 2, 1
- Atrazine degradation: 2, 1
- Selenocompound metabolism: 2, 2
- Zeatin biosynthesis: 2, 1
- Phosphonate and phosphinate metabolism: 2, 1
- Carbon fixation pathways in prokaryotes: 2, 1
- Retinol metabolism: 2, 1
- Arabinogalactan biosynthesis: 2, 1
- zeatin biosynthesis: 2, 1

Biomass reaction Prot_biomass: 0.3349 L-Glutamate + 0.4486 Glycine + 0.4459 L-Alanine + 0.2764 L-Lysine + 0.2054 L-Aspartate + 0.5348 L-Arginine + 0.2318 L-Glutamine + 0.4239 L-Serine + 0.6371 L-Methionine + 0.4956 L-Tryptophan + 0.6753 L-Phenylalanine + 0.415 L-Tyrosine + 0.0852 L-Cysteine + 0.39 L-Leucine + 0.2453 L-Histidine + 0.6802 L-Proline + 0.4004 L-Asparagine + 0.4378 L-Valine + 0.1863 L-Threonine + 0.822 L-Isoleucine => 8.3719 H2O + biomass_prot

Biomass reaction Solpool_biomass: 0.062 NAD + 0.002 NADH + 0.012 NADPH + 0.004 NADP + 0.006 CoA + 0.008 FAD + 0.008 Pyridoxal phosphate + 0.008 S-Adenosyl-L-methionine + 0.01 Acetyl-CoA + 0.008 Heme + 0.008 GSH + 0.008 TPP + 0.001 Malonyl-CoA + 0.003 Succinyl-CoA + 0.008 Tetrahydrofolate + 1.147 Putrescine + 0.008 Calomide + 0.008 10-Formyltetrahydrofolate + 0.008 Chorismate + 0.008 Riboflavin + 0.233 Spermidine + 0.008 5-Methyltetrahydrofolate + 0.008 5-10-Methenyltetrahydrofolate + 0.002 Bactoprenyl diphosphate + 0.008 hemeO + 0.008 hemeA => biomass_solpool